Model Exported from COBRA Toolbox (CarolinSchulte/bacteroid-metabolism): Transport reactions
Organism: an organism or community that the file does not name
13 reactions and 25 genes.

1. H2O diffusion (rxn05319)
   H2O [extracellular_0] ⇌ H2O [cytosol_0]

2. CO2 diffusion (rxn05467)
   CO2 [extracellular_0] ⇌ CO2 [cytosol_0]

3. O2 diffusion (rxn05468)
   O2 [extracellular_0] ⇌ O2 [cytosol_0]

4. inorganic phosphate transport via ABC transporter (rxn05145), EC 3.6.3.27
   H2O [cytosol_0] + ATP [cytosol_0] + Phosphate [extracellular_0] → ADP [cytosol_0] + 2 Phosphate [cytosol_0] + H+ [cytosol_0]
   Genes: RL_RS02850 and RL_RS02855 and RL_RS02860 and RL_RS02865
   Note: Insertions in any of those genes are cause growth defects on minimal media according to Wheatley et al. 2017; RL_RS02850 detected in bacteroid proteome

5. L-leucine transport via ABC transporter (rxn05161), EC 3.6.3.22
   H2O [cytosol_0] + ATP [cytosol_0] + L-Leucine [extracellular_0] → ADP [cytosol_0] + Phosphate [cytosol_0] + H+ [cytosol_0] + L-Leucine [cytosol_0]
   Genes: ((RL_RS18225 or RL_RS19315) and RL_RS19325 and RL_RS19330 and RL_RS19335 and RL_RS19340) or (RL_RS11425 and RL_RS11410 and RL_RS11415 and RL_RS11420)
   Note: BraC3, BraC and AapJ detected in bacteroid proteome

6. L-histidine transport via ABC transporter (rxn05164), EC 3.6.3.21
   H2O [cytosol_0] + ATP [cytosol_0] + L-Histidine [extracellular_0] → ADP [cytosol_0] + Phosphate [cytosol_0] + H+ [cytosol_0] + L-Histidine [cytosol_0]
   Genes: ((RL_RS18225 or RL_RS19315) and RL_RS19325 and RL_RS19330 and RL_RS19335 and RL_RS19340) or (RL_RS11425 and RL_RS11410 and RL_RS11415 and RL_RS11420)
   Note: BraC3, BraC and AapJ detected in bacteroid proteome

7. homoserine transport via ABC transporter (rxnTABCcpd00227)
   H2O [cytosol_0] + ATP [cytosol_0] + L-Homoserine [extracellular_0] → ADP [cytosol_0] + Phosphate [cytosol_0] + H+ [cytosol_0] + L-Homoserine [cytosol_0]
   Genes: RL_RS25575 and RL_RS25580 and RL_RS25585 and RL_RS25590
   Note: High levels of homoserine which likely originates from plant host found in bacteroids, therefore it is likely that a transporter exists

8. sulfate transport via ABC transporter (rxn05153), EC 3.6.3.25
   H2O [cytosol_0] + ATP [cytosol_0] + Sulfate [extracellular_0] → ADP [cytosol_0] + Phosphate [cytosol_0] + Sulfate [cytosol_0] + H+ [cytosol_0]
   Genes: RL_RS31640 and RL_RS31630 and RL_RS31645 and RL_RS31635
   Note: Two low affinity transporters (SulP1 and SulP2) also exist

9. diffusion of fixed NH3 (rxn05466)
   NH3 [cytosol_0] ⇌ NH3 [extracellular_0]

10. diffusion of N2 gas (rxn10577)
   N2 [extracellular_0] ⇌ N2 [cytosol_0]

11. H2 gas diffusion (rxn08691)
   H2 [extracellular_0] ⇌ H2 [cytosol_0]

12. L-malate transport via proton symport (rxnTPScpd00130)
   2 H+ [extracellular_0] + L-Malate [extracellular_0] ⇌ 2 H+ [cytosol_0] + L-Malate [cytosol_0]
   Genes: RL_RS17640 and RL_RS17645 and RL_RS17650
   Note: Insertions in DctB and DctC detrimental for bacteroids according to Wheatley et al. 2020

13. succinate transport via proton symport (rxnTPScpd00036)
   Succinate [extracellular_0] + 2 H+ [extracellular_0] ⇌ Succinate [cytosol_0] + 2 H+ [cytosol_0]
   Genes: RL_RS17640 and RL_RS17645 and RL_RS17650
   Note: Insertions in DctB and DctC detrimental for bacteroids according to Wheatley et al. 2020

Genes: RL_RS02850, RL_RS02855, RL_RS02860, RL_RS02865, RL_RS18225, RL_RS19315, RL_RS19325, RL_RS19330, RL_RS19335, RL_RS19340, RL_RS11425, RL_RS11410, RL_RS11415, RL_RS11420, RL_RS25575, RL_RS25580, RL_RS25585, RL_RS25590, RL_RS31640, RL_RS31630, RL_RS31645, RL_RS31635, RL_RS17640, RL_RS17645, RL_RS17650